A KEGG organism pathway
Organism: Bacillus cereus NC7401 (Prokaryotes > Bacteria > Bacilli > Bacillus)
The steps and any description are KEGG's general ones. This genome's genes are matched to them by orthology.

Reaction sequence 1:
Step 1: beta-D-Glucose 6-phosphate => D-Glucono-1,5-lactone 6-phosphate. beta-D-Glucose 6-phosphate + NADP+ <=> D-Glucono-1,5-lactone 6-phosphate + NADPH + H+ (R02736, EC 1.1.1.363, 1.1.1.49). Catalysed by glucose-6-phosphate 1-dehydrogenase: BCN_3204. Alternatively: beta-D-Glucose 6-phosphate + NAD+ <=> D-Glucono-1,5-lactone 6-phosphate + NADH + H+ (R10907, EC 1.1.1.363). Catalysed by glucose-6-phosphate 1-dehydrogenase: BCN_3204.
Step 2: D-Glucono-1,5-lactone 6-phosphate => 6-Phospho-D-gluconate. D-Glucono-1,5-lactone 6-phosphate + H2O <=> 6-Phospho-D-gluconate (R02035, EC 3.1.1.31). Catalysed by 6-phosphogluconolactonase: BCN_3198.
Step 3: 6-Phospho-D-gluconate => D-Ribulose 5-phosphate. 6-Phospho-D-gluconate + NADP+ <=> D-Ribulose 5-phosphate + CO2 + NADPH + H+ (R01528, EC 1.1.1.44). Catalysed by 6-phosphogluconate dehydrogenase: BCN_3202, BCN_0163. Alternatively: 6-Phospho-D-gluconate + NAD+ <=> D-Ribulose 5-phosphate + CO2 + NADH + H+ (R10221, EC 1.1.1.343). Catalysed by 6-phosphogluconate dehydrogenase: BCN_3202, BCN_0163.
Step 4: D-Ribulose 5-phosphate <=> D-Xylulose 5-phosphate (R01529, EC 5.1.3.1). Catalysed by ribulose-phosphate 3-epimerase: BCN_3689.
Step 5: From the product of step 3: D-Ribulose 5-phosphate <=> D-Ribose 5-phosphate. D-Ribose 5-phosphate <=> D-Ribulose 5-phosphate (R01056, EC 5.3.1.6). Catalysed by ribose 5-phosphate isomerase A: BCN_2652; ribose 5-phosphate isomerase B: BCN_5248.
Step 6: D-Ribose 5-phosphate + D-Xylulose 5-phosphate <=> Sedoheptulose 7-phosphate + D-Glyceraldehyde 3-phosphate. Sedoheptulose 7-phosphate + D-Glyceraldehyde 3-phosphate <=> D-Ribose 5-phosphate + D-Xylulose 5-phosphate (R01641, EC 2.2.1.1). Catalysed by transketolase: BCN_3203, BCN_3524.
Step 7: Sedoheptulose 7-phosphate + D-Glyceraldehyde 3-phosphate <=> D-Erythrose 4-phosphate + D-Fructose 6-phosphate (R08575, EC 2.2.1.2). Catalysed by transaldolase: BCN_3201, BCN_0647.
Step 8: D-Erythrose 4-phosphate + D-Xylulose 5-phosphate <=> D-Fructose 6-phosphate + D-Glyceraldehyde 3-phosphate. D-Fructose 6-phosphate + D-Glyceraldehyde 3-phosphate <=> D-Erythrose 4-phosphate + D-Xylulose 5-phosphate (R01067, EC 2.2.1.1). Catalysed by transketolase: BCN_3203, BCN_3524.
Step 9: D-Fructose 6-phosphate <=> alpha-D-Glucose 6-phosphate. alpha-D-Glucose 6-phosphate <=> D-Fructose 6-phosphate (R13199, EC 5.3.1.9). Catalysed by glucose-6-phosphate isomerase: BCN_4794.
Step 10: alpha-D-Glucose 6-phosphate <=> beta-D-Glucose 6-phosphate (R02739, EC 5.3.1.9). Catalysed by glucose-6-phosphate isomerase: BCN_4794.

Reaction sequence 2 (genes listed for only part of it):
Step 1: D-Ribulose 5-phosphate + Formaldehyde <=> D-arabino-Hex-3-ulose 6-phosphate. Reaction R05338. No gene is listed for this step.
Step 2: D-arabino-Hex-3-ulose 6-phosphate <=> D-Fructose 6-phosphate. Reaction R05339. No gene is listed for this step.
Step 3: D-Fructose 6-phosphate => D-Fructose 1,6-bisphosphate. ATP + D-Fructose 6-phosphate <=> ADP + D-Fructose 1,6-bisphosphate (R00756, EC 2.7.1.11). Catalysed by 6-phosphofructokinase 1: BCN_4501.
Step 4: D-Fructose 1,6-bisphosphate <=> D-Glyceraldehyde 3-phosphate. D-Fructose 1,6-bisphosphate <=> Glycerone phosphate + D-Glyceraldehyde 3-phosphate (R01068, EC 4.1.2.13). Catalysed by fructose-bisphosphate aldolase, class II: BCN_5265.

Further reactions:
  D-Ribose 5-phosphate <=> 5-Phospho-alpha-D-ribose 1-diphosphate. ATP + D-Ribose 5-phosphate <=> AMP + 5-Phospho-alpha-D-ribose 1-diphosphate (R01049, EC 2.7.6.1). Catalysed by ribose-phosphate pyrophosphokinase: BCN_0047.
  2-Dehydro-3-deoxy-D-gluconate => 2-Dehydro-3-deoxy-6-phospho-D-gluconate. ATP + 2-Dehydro-3-deoxy-D-gluconate <=> ADP + 2-Dehydro-3-deoxy-6-phospho-D-gluconate (R01541, EC 2.7.1.45). Catalysed by 2-dehydro-3-deoxygluconokinase: BCN_4762.
  D-Glyceraldehyde 3-phosphate => 3-Phospho-D-glycerate. D-Glyceraldehyde 3-phosphate + NADP+ + H2O <=> 3-Phospho-D-glycerate + NADPH + H+ (R01058, EC 1.2.1.9). Catalysed by glyceraldehyde-3-phosphate dehydrogenase (NADP+): BCN_0850.
  D-Fructose 1,6-bisphosphate => D-Fructose 6-phosphate. D-Fructose 1,6-bisphosphate + H2O <=> D-Fructose 6-phosphate + Orthophosphate (R00762, EC 3.1.3.11). Catalysed by fructose-1,6-bisphosphatase II: BCN_4857, BCN_5263.
  alpha-D-Glucose 6-phosphate <=> beta-D-Fructose 6-phosphate (R02740, EC 5.3.1.9). Catalysed by glucose-6-phosphate isomerase: BCN_4794.
  D-Gluconic acid => 6-Phospho-D-gluconate. ATP + D-Gluconic acid <=> ADP + 6-Phospho-D-gluconate (R01737, EC 2.7.1.12). Catalysed by gluconokinase: BCN_3199, BCN_0161.
  D-Gluconic acid <=> 2-Keto-D-gluconic acid. D-Gluconic acid + NADP+ <=> 2-Keto-D-gluconic acid + NADPH + H+ (R01739, EC 1.1.1.215). Catalysed by glyoxylate/hydroxypyruvate/2-ketogluconate reductase: BCN_4799.
  D-Ribose <=> D-Ribose 5-phosphate. ATP + D-Ribose <=> ADP + D-Ribose 5-phosphate (R01051, EC 2.7.1.15). Catalysed by ribokinase: BCN_0642.
  alpha-D-Ribose 1-phosphate <=> D-Ribose 5-phosphate (R01057, EC 5.4.2.2, 5.4.2.7). Catalysed by phosphoglucomutase: BCN_4817; phosphopentomutase: BCN_4003.
  beta-D-Glucose <=> D-Glucono-1,5-lactone. beta-D-Glucose + NAD+ <=> D-Glucono-1,5-lactone + NADH + H+ (R01520, EC 1.1.1.47). Catalysed by glucose 1-dehydrogenase: BCN_4625.
  beta-D-Glucose <=> D-Glucono-1,5-lactone. beta-D-Glucose + NADP+ <=> D-Glucono-1,5-lactone + NADPH + H+ (R01521, EC 1.1.1.47). Catalysed by glucose 1-dehydrogenase: BCN_4625.
  2-Deoxy-D-ribose 1-phosphate <=> 2-Deoxy-D-ribose 5-phosphate (R02749, EC 5.4.2.7). Catalysed by phosphopentomutase: BCN_4003.
  2-Deoxy-D-ribose 5-phosphate <=> D-Glyceraldehyde 3-phosphate. 2-Deoxy-D-ribose 5-phosphate <=> D-Glyceraldehyde 3-phosphate + Acetaldehyde (R01066, EC 4.1.2.4). Catalysed by deoxyribose-phosphate aldolase: BCN_1814.
  Deoxyribose <=> 2-Deoxy-D-ribose 5-phosphate. 2-Deoxy-D-ribose 5-phosphate + ADP <=> Deoxyribose + ATP (R02750, EC 2.7.1.15). Catalysed by ribokinase: BCN_0642.

Name of this pathway: Pentose phosphate pathway - Bacillus cereus NC7401
KEGG pathway bnc00030
Class: Metabolism > Carbohydrate metabolism

The pentose phosphate pathway is a process of glucose turnover that produces NADPH as reducing equivalents and pentoses as essential parts of nucleotides. There are two different phases in the pathway. One is irreversible oxidative phase in which glucose-6P is converted to ribulose-5P by oxidative decarboxylation, and NADPH is generated. The other is reversible non-oxidative phase in which phosphorylated sugars are interconverted to generate xylulose-5P, ribulose-5P, and ribose-5P. Phosphoribosyl pyrophosphate (PRPP) formed from ribose-5P is an activated compound used in the biosynthesis of histidine and purine/pyrimidine nucleotides. This pathway map also shows the Entner-Doudoroff pathway where 6-P-gluconate is dehydrated and then cleaved into pyruvate and glyceraldehyde-3P.

Modules complete in this genome:
  Pentose phosphate pathway (Pentose phosphate cycle) (M00004)
  PRPP biosynthesis, ribose-5P => PRPP (M00005)
  Pentose phosphate pathway, oxidative phase, glucose-6P => ribulose-5P (M00006)
  Pentose phosphate pathway, non-oxidative phase, fructose-6P => ribose-5P (M00007)
